One subsystem of AGORA 1.03 Helicobacter winghamensis ATCC BAA-430, a genome-scale metabolic model of Helicobacter winghamensis ATCC BAA-430: 18 reactions and 17 genes.

reaction | equation | compartment | EC | gene rule | PMID
3-deoxy-D-manno-octulosonic-acid 8-phosphate synthease, reversible | D-Arabinose 5-phosphate + H2O + Phosphoenolpyruvate ⇌ 3-Deoxy-D-manno-octulosonate 8-phosphate + phosphate | cytosol | - | 556267.4.peg.765 | -
3-deoxy-manno-octulosonate-8-phosphatase | H2O + 3-Deoxy-D-manno-octulosonate 8-phosphate → 3-Deoxy-D-manno-2-octulosonate + phosphate | cytosol | 3.1.3.45 | 556267.4.peg.497 | -
3-deoxy-manno-octulosonate cytidylyltransferase | CTP + 3-Deoxy-D-manno-2-octulosonate → CMP-3-deoxy-D-manno-octulosonate + Diphosphate | cytosol | 2.7.7.38 | 556267.4.peg.1525 | -
3-deoxy-D-manno-octulosonic acid transferase | CMP-3-deoxy-D-manno-octulosonate + KDO-lipid IV(A) ⇌ CMP + H+ + KDO(2)-lipid IV(A) | cytosol | - | 556267.4.peg.1244 | -
Endotoxin Synthesis (lauroyl transferase) | Dodecanoyl-ACP (n-C12:0ACP) + KDO(2)-lipid IV(A) → acyl carrier protein + KDO(2)-lipid IV(A) with laurate | cytosol | 2.3.1.241 | 556267.4.peg.20 | -
3-deoxy-D-manno-octulosonic acid transferase | CMP-3-deoxy-D-manno-octulosonate + 2,3,23-Tetrakis(beta-hydroxymyristoyl)-D-glucosaminyl-1,6-beta-D-glucosamine 1,4-bisphosphate → CMP + H+ + KDO-lipid IV(A) | cytosol | 2.4.99.12 | 556267.4.peg.1244 | -
sedoheptulose 7-phosphate isomerase (reversible) | Sedoheptulose 7-phosphate ⇌ D-Glycero-D-manno-heptose 7-phosphate | cytosol | - | 556267.4.peg.1425 or 556267.4.peg.1646 | -
D-glycero-D-manno-heptose 7-phosphate kinase | ATP + D-Glycero-D-manno-heptose 7-phosphate → ADP + D-Glycero-D-manno-heptose 1,7-bisphosphate + H+ | cytosol | - | 556267.4.peg.1645 | -
D-glycero-D-manno-heptose 1,7-bisphosphate phosphatase | D-Glycero-D-manno-heptose 1,7-bisphosphate + H2O → D-Glycero-D-manno-heptose 1-phosphate + phosphate | cytosol | - | 556267.4.peg.100 | -
D-glycero-D-manno-hepose 1-phosphate adenyltransferase | ATP + D-Glycero-D-manno-heptose 1-phosphate + H+ → ADP-D-glycero-D-manno-heptose + Diphosphate | cytosol | 2.7.7.70 | 556267.4.peg.1645 | -
ADP-D-glycero-D-manno-heptose epimerase | ADP-D-glycero-D-manno-heptose → ADP-L-glycero-D-manno-heptose | cytosol | 5.1.3.20 | 556267.4.peg.1644 | -
heptosyltransferase I (LPS core synthesis) | ADP-L-glycero-D-manno-heptose + KDO(2)-lipid (A) → ADP + H+ + heptosyl-kdo2-lipidA | cytosol | 2.4 | 556267.4.peg.19 | -
heptosyltransferase II (LPS core synthesis) | ADP-L-glycero-D-manno-heptose + heptosyl-kdo2-lipidA → ADP + H+ + heptosyl-heptosyl-kdo2-lipidA | cytosol | 2 | 556267.4.peg.431 | -
heptosyltransferase III (LPS core synthesis) | ADP-L-glycero-D-manno-heptose + phospho-heptosyl-heptosyl-kdo2-lipidA → ADP + H+ + heptosyl-phospho-heptosyl-heptosyl-kdo2-lipidA | cytosol | - | 556267.4.peg.21 | -
UDP-3-O-acetylglucosamine deacetylase | H2O + UDP-3-O-(3-hydroxytetradecanoyl)-N-acetylglucosamine → acetate + UDP-3-O-(3-hydroxytetradecanoyl)-D-glucosamine | cytosol | 3.5.1.108 | 556267.4.peg.960 | -
UDP-3-O-(3-hydroxymyristoyl)glucosamine acyltransferase | (R)-3-Hydroxytetradecanoyl-[acyl-carrier protein] + UDP-3-O-(3-hydroxytetradecanoyl)-D-glucosamine → acyl carrier protein + H+ + UDP-2,3-bis(3-hydroxytetradecanoyl)glucosamine | cytosol | 2.3.1.191 | 556267.4.peg.1637 | -
Lipid A disaccaride synthase | 2,3-Bis(3-hydroxytetradecanoyl)-beta-D-glucosaminyl 1-phosphate + UDP-2,3-bis(3-hydroxytetradecanoyl)glucosamine → H+ + Lipid A Disaccharide + UDP | cytosol | 2.4.1.182 | 556267.4.peg.204 | -
Tetraacyldisaccharide 4kinase | ATP + Lipid A Disaccharide → ADP + H+ + 2,3,23-Tetrakis(beta-hydroxymyristoyl)-D-glucosaminyl-1,6-beta-D-glucosamine 1,4-bisphosphate | cytosol | 2.7.1.130 | 556267.4.peg.1371 | -

Subsystem: Lipopolysaccharide biosynthesis